Generic genome-scale metabolic model of Homo sapiens (QuantitativeBiology/ai-hackathon-humangem): Oxidative phosphorylation
Organism: Homo sapiens
10 reactions and 101 genes.

1. diphosphate phosphohydrolase, EC 3.6.1.1
   H2O + PPi → H+ + 2 Pi  (endoplasmic reticulum)
   Genes: LHPP or PPA2 or PRUNE1 or PPA1
   Evidence: PMID 10542310, 16300924

2. diphosphate phosphohydrolase, EC 3.6.1.1
   H2O + PPi → H+ + 2 Pi  (cytosol)
   Genes: LHPP or PPA2 or PRUNE1 or PPA1
   Evidence: PMID 10542310, 16300924

3. diphosphate phosphohydrolase, EC 3.6.1.1
   H2O + PPi → H+ + 2 Pi  (peroxisome)
   Genes: LHPP or PPA2 or PRUNE1 or PPA1
   Evidence: PMID 10542310, 16300924

4. electron-transferring-flavoprotein dehydrogenase (ubiquinone), EC 1.5.5.1
   FADH2 + ubiquinone ⇌ FAD + ubiquinol  (mitochondria)
   Genes: ETFB and ETFA and ETFDH
   Evidence: PMID 34428349

5. diphosphate phosphohydrolase, EC 3.6.1.1
   H2O + PPi → H+ + 2 Pi  (mitochondria)
   Genes: LHPP or PPA2 or PRUNE1 or PPA1
   Evidence: PMID 10542310, 16300924

6. ATP phosphohydrolase, EC 7.1.2.2
   ADP [mitochondria] + 3 H+ [inner mitochondria] + Pi [mitochondria] → ATP [mitochondria] + 2 H+ [mitochondria] + H2O [mitochondria]
   Genes: ATP5F1D and ATP5F1B and ATP5PB and ATP5F1E and ATP5MC2 and ATP5F1A and ATP5MC3 and ATP5PF and ATP5MJ and ATP5MC1 and ATP5F1C and ATP5MG and ATP5PD and ATP5ME and ATP5MK and MT-ATP6 and MT-ATP8 and ATP5MF and ATP5PO and ATP5MGL and ATP5F1EP2
   Evidence: PMID 2687158

7. NADH:ubiquinone oxidoreductase, EC 7.1.1.2
   5 H+ [mitochondria] + NADH [mitochondria] + ubiquinone [mitochondria] → 4 H+ [inner mitochondria] + NAD+ [mitochondria] + ubiquinol [mitochondria]
   Genes: NDUFAB1 and NDUFS1 and NDUFB4 and NDUFB2 and NDUFB7 and NDUFC1 and NDUFS8 and NDUFS7 and NDUFB3 and NDUFA8 and NDUFA1 and NDUFA5 and NDUFA10 and NDUFA2 and NDUFB5 and NDUFA9 and NDUFB10 and NDUFS6 and NDUFB11 and NDUFB9 and NDUFC2 and NDUFS2 and NDUFV3 and NDUFS4 and NDUFB6 and NDUFB8 and NDUFV1 and NDUFS5 and NDUFA3 and NDUFA11 and NDUFV2 and NDUFB1 and NDUFA12 and NDUFA6 and NDUFA13 and COXFA4 and MT-ND6 and MT-ND2 and MT-ND5 and MT-ND3 and MT-ND4 and MT-ND1 and MT-ND4L and NDUFS3 and NDUFA7
   Evidence: PMID 27626371, 12611891

8. ferrocytochrome-c:oxygen oxidoreductase, EC 7.1.1.9
   4 ferrocytochrome C [mitochondria] + 8 H+ [mitochondria] + O2 [mitochondria] → 4 ferricytochrome C [mitochondria] + 4 H+ [inner mitochondria] + 2 H2O [mitochondria]
   Genes: MT-CO1 and MT-CO2 and MT-CO3 and (COX4I1 or COX4I2) and COX5A and COX5B and (COX6A1 or COX6A2) and (COX6B1 or COX6B2) and COX6C and (COX7A1 or COX7A2) and COX7B and COX7B2 and COX7C and COX8A and COXFA4
   Evidence: PMID 3030416

9. ubiquinol:ferricytochrome-c oxidoreductase, EC 7.1.1.8
   2 ferricytochrome C [mitochondria] + 2 H+ [mitochondria] + ubiquinol [mitochondria] → 2 ferrocytochrome C [mitochondria] + 4 H+ [inner mitochondria] + ubiquinone [mitochondria]
   Genes: UQCRC1 and UQCR11 and UQCRC2 and UQCRB and UQCRQ and UQCRFS1 and UQCRH and CYC1 and UQCR10 and MT-CYB
   Evidence: PMID 459885

10. CYOOm3i, EC 7.1.1.9
   4 ferrocytochrome C [mitochondria] + 7.92 H+ [mitochondria] + O2 [mitochondria] → 4 ferricytochrome C [mitochondria] + 4 H+ [inner mitochondria] + 1.96 H2O [mitochondria] + 0.02 O2- [mitochondria]
   Genes: MT-CO1 and MT-CO2 and MT-CO3 and (COX4I1 or COX4I2) and COX5A and COX5B and (COX6A1 or COX6A2) and (COX6B1 or COX6B2) and COX6C and (COX7A1 or COX7A2) and COX7B and COX7B2 and COX7C and COX8A and COXFA4
   Note: This is ROS version of Complex IV, and blocked by default Closed in the default model.